# Cardiolipin Biosynthesis CL(8:0/18:0/23:0/25:0) (SMP0696631)

Organism: Rattus norvegicus
Category: Metabolite Pathway / Metabolic
Propagated by homology from SMP0239496

## Description
Cardiolipin (CL) is an important component of the inner mitochondrial membrane where it constitutes about 20% of the total lipid composition. It is essential for the optimal function of numerous enzymes that are involved in mitochondrial energy metabolism (Wikipedia). Cardiolipin biosynthesis occurs mainly in the mitochondria, but there also exists an alternative synthesis route for CDP-diacylglycerol that takes place in the endoplasmic reticulum. This second route may supplement this pathway. All membrane-localized enzymes are coloured dark green in the image. First, dihydroxyacetone phosphate (or glycerone phosphate) from glycolysis is used by the cytosolic enzyme glycerol-3-phosphate dehydrogenase [NAD(+)] to synthesize sn-glycerol 3-phosphate. Second, the mitochondrial outer membrane enzyme glycerol-3-phosphate acyltransferase esterifies an acyl-group to the sn-1 position of sn-glycerol 3-phosphate to form 1-acyl-sn-glycerol 3-phosphate (lysophosphatidic acid or LPA). Third, the enzyme 1-acyl-sn-glycerol-3-phosphate acyltransferase converts LPA into phosphatidic acid (PA or 1,2-diacyl-sn-glycerol 3-phosphate) by esterifying an acyl-group to the sn-2 position of the glycerol backbone. PA is then transferred to the inner mitochondrial membrane to continue cardiolipin synthesis. Fourth, magnesium-dependent phosphatidate cytidylyltransferase catalyzes the conversion of PA into CDP-diacylglycerol. Fifth, CDP-diacylglycerol--glycerol-3-phosphate 3-phosphatidyltransferase synthesizes phosphatidylglycerophosphate (PGP). Sixth, phosphatidylglycerophosphatase and protein-tyrosine phosphatase dephosphorylates PGP to form phosphatidylglycerol (PG). Last, cardiolipin synthase catalyzes the synthesis of cardiolipin by transferring a phosphatidyl group from a second CDP-diacylglycerol to PG. It requires a divalent metal cation cofactor.

## References
PMID 15057822, PMID 22673903, PMID 15489334, PMID 15632090